Lysine metabolism in Staphylococcus epidermidis SK135
Subsystem of AGORA2 Staphylococcus epidermidis SK135, a genome-scale metabolic model of Staphylococcus epidermidis SK135, version 2.01. It holds 13 reactions and 18 genes.

- N2-Acetyl-L-aminoadipyl-delta-phosphate + NADPH -> N2-Acetyl-L-aminoadipate semialdehyde + NADP+ + phosphate in the cytosol. Lysine biosynthesis AAA pathway 2/AcetylCoA to Lysine, encoded by WP_002439689.1 or HMPREF0797_RS03435.
- H2O + Lysopine + NADP+ <-> H+ + L-lysine + NADPH + Pyruvate in the cytosol. N2-(D-1-carboxylethyl)-L-lysine:NADP+ oxidoreductase (L-lysine-forming), encoded by proC or HMPREF0797_RS03915.
- H+ + L-lysine -> 1,5-Diaminopentane + CO2 in the cytosol. lysine decarboxylase (EC 4.1.1.18), encoded by HMPREF0797_RS07175.
- L-Aspartate 4-semialdehyde + Pyruvate <-> 4-hydroxy-tetrahydrodipicolinate + H2O + H+ in the cytosol. 4-hydroxy-tetrahydrodipicolinate synthase, encoded by 596317.3.1711.peg.
- 4-hydroxy-tetrahydrodipicolinate + H+ + NADH <-> H2O + NAD+ + 2,3,4,5-Tetrahydrodipicolinate in the cytosol. 4-hydroxy-tetrahydrodipicolinate reductase, encoded by 596317.3.1710.peg.
- L-glutamate + H2O + H+ + 2,3,4,5-Tetrahydrodipicolinate -> LL-2,6-Diaminoheptanedioate + 2-Oxoglutarate in the cytosol. L,L-diaminopimelate aminotransferase (irreversible), encoded by 596317.3.1709.peg.
- LL-2,6-Diaminoheptanedioate <-> meso-2,6-Diaminoheptanedioate in the cytosol. diaminopimelate epimerase (EC 5.1.1.7), encoded by HMPREF0797_RS03460 or cntK.
- meso-2,6-Diaminoheptanedioate + H+ -> CO2 + L-lysine in the cytosol. diaminopimelate decarboxylase (EC 4.1.1.20), encoded by 596317.3.1438_21.peg or 596317.3.185.peg.
- 2-Oxoglutarate + N6-Acetyl-LL-2,6-diaminoheptanedioate <-> N Acetyl L 2 amino 6 oxopimelate + L-glutamate in the cytosol. Acetyl-L,L-diaminopimelate aminotransferase (EC 2.6.1.-), encoded by 596317.3.1708.peg.
- D-lysine <-> 2,5-Diaminohexanoate in the cytosol. D-2,6-Diaminohexanoic acid 5,6-aminomutase, encoded by hemL or EQW00_RS04975.
- H2O + N6-Acetyl-LL-2,6-diaminoheptanedioate -> LL-2,6-Diaminoheptanedioate + Acetate in the cytosol. N-acetyl-L,L-diaminopimelate deacetylase irreversible, encoded by 596317.3.1707_18.peg.
- 2-Oxocarboxylate + D-lysine <-> 6-amino-2-oxohexanoic acid + D-Amino acid + H+ in the cytosol. D-Lysine:2-oxocarboxylate aminotransferase, encoded by dat.
- 2-oxoadipate(2-) + NAD+ + Ammonium <-> 2-aminomuconate(2-) + H2O + H+ + NADH in the cytosol. rxn01421, encoded by WP_002438089.1.